bin_5_unicycler (gzampieri/coco_paper): Amino acids and related molecules
Organism: an organism or community that the file does not name
4 reactions and 2 genes.
The model file names no subsystems; reactions are grouped by the subsystem or pathway that their identifiers have in BiGG, VMH, KEGG or MetaCyc, so a group may be only a fragment of its pathway.

reaction | equation | compartment | EC | gene rule | PMID
ACODA_1: Acetylornithine deacetylase | N2-Acetyl-L-ornithine + H2O -> Acetate + L Ornithine | cytosol | 3.5.1.14, 3.5.1.16 | - | -
OCBT_1: Ornithine carbamoyltransferase | Carbamoyl phosphate + L Ornithine <-> L-Citrulline + H+ + Phosphate | cytosol | 2.1.3.3 | bin_5_unicycler__1_457 | -
HSTPTr: Histidinol phosphate transaminase | L-Glutamate + 3-(Imidazol-4-yl)-2-oxopropyl phosphate -> 2-Oxoglutarate + H+ + L-Histidinol phosphate | cytosol | 2.6.1.9 | bin_5_unicycler__1_1434 | -
SALADC2: Sulfinoalanine decarboxylase | L-Cysteate -> CO2 + Taurine | cytosol | 4.1.1.15, 4.1.1.29 | - | -